cis-vaccenate biosynthesis in an organism or community that the file does not name
Subsystem of L_lactis_3A (DriesClose/Validation-PaRMMoSaHN), a genome-scale metabolic model of an organism or community that the file does not name. It holds 40 reactions and 9 genes.

reaction | equation | compartment | EC | gene rule | PMID
Dodecanoyl-[acyl-carrier protein]:malonyl-CoA C-acyltransferase(decarboxylating, oxoacyl- and enoyl-reducing) | H+ + NADH + (2E)-Dodecenoyl-[acp] → NAD + Dodecanoyl-ACP | cytosol | 1.3.1.9 | EABAIN_02770 or EABAIN_03965 | -
dodecanoyl-[acyl-carrier-protein]:malonyl-[acyl-carrier-protein] C-acyltransferase (decarboxylating) | H+ + Dodecanoyl-ACP + Malonyl-acyl-carrierprotein- → CO2 + 3-oxotetradecanoyl-acp + ACP | cytosol | 2.3.1.180 | EABAIN_03965 or EABAIN_04180 or EABAIN_04200 | -
Dodecanoyl-[acyl-carrier-protein] hydrolase | H2O + Dodecanoyl-ACP → H+ + ACP + ddca | cytosol | 3.1.2.21 | EABAIN_04460 or EABAIN_04575 or EABAIN_13095 | -
(3R)-3-Hydroxybutanoyl-[acyl-carrier-protein] hydro-lyase | (R)-3-Hydroxybutanoyl-[acyl-carrier protein] → H2O + But-2-enoyl-[acyl-carrier protein] | cytosol | 4.2.1.59, 4.2.1.58, 4.2.1.60, 4.2.1.61 | EABAIN_02765 or EABAIN_04210 | -
Butyryl-[acyl-carrier protein]:malonyl-CoA C-acyltransferase(decarboxylating, oxoacyl- and enoyl-reducing) | H+ + NADH + But-2-enoyl-[acyl-carrier protein] → NAD + Butyryl-ACP | cytosol | 1.3.1.9 | EABAIN_02770 or EABAIN_03965 | -
butyryl-[acyl-carrier protein]:malonyl-[acyl-carrier-protein] C-acyltransferase (decarboxylating) | H+ + Butyryl-ACP + Malonyl-acyl-carrierprotein- → CO2 + 3-Oxohexanoyl-[acp] + ACP | cytosol | 2.3.1.180 | EABAIN_03965 or EABAIN_04180 or EABAIN_04200 | -
3-hydroxyacyl-[acyl-carrier-protein] dehydratase (n-C4:0) | (R)-3-Hydroxyacyl-[acyl-carrier protein] ⇌ H2O + But-2-enoyl-[acyl-carrier protein] | cytosol | 4.2.1.59, 4.2.1.58, 4.2.1.60, 4.2.1.61 | EABAIN_02765 or EABAIN_04210 | -
(3R)-3-Hydroxybutanoyl-[acyl-carrier-protein] hydro-lyase | D-3-Hydroxyhexanoyl-[acp] ⇌ H2O + (2E)-Hexenoyl-[acp] | cytosol | 4.2.1.59, 4.2.1.58, 4.2.1.60, 4.2.1.61 | EABAIN_02765 or EABAIN_03965 or EABAIN_04210 | -
Hexanoyl-[acyl-carrier protein]:malonyl-CoA C-acyltransferase(decarboxylating, oxoacyl- and enoyl-reducing) | H+ + NADH + (2E)-Hexenoyl-[acp] → NAD + Hexanoyl-ACP | cytosol | 1.3.1.9 | EABAIN_02770 or EABAIN_03965 | -
hexanoyl-[acyl-carrier protein]:malonyl-[acyl-carrier-protein] C-acyltransferase (decarboxylating) | H+ + Hexanoyl-ACP + Malonyl-acyl-carrierprotein- → CO2 + 3-oxooctanoyl-acp + ACP | cytosol | 2.3.1.180 | EABAIN_03965 or EABAIN_04180 or EABAIN_04200 | -
(3R)-3-Hydroxypalmitoyl-[acyl-carrier-protein] hydro-lyase | R-3-hydroxypalmitoyl-acyl-carrierprotein- ⇌ H2O + (2E)-Hexadecenoyl-[acp] | cytosol | 4.2.1.59, 4.2.1.58, 4.2.1.60, 4.2.1.61 | EABAIN_02765 or EABAIN_03965 or EABAIN_04210 | -
Hexadecanoyl-[acyl-carrier protein]:malonyl-CoA C-acyltransferase(decarboxylating, oxoacyl- and enoyl-reducing) | H+ + NADH + (2E)-Hexadecenoyl-[acp] → NAD + hexadecanoyl-acp | cytosol | 1.3.1.9 | EABAIN_02770 or EABAIN_03965 | -
trans hexadecenoyl-[acp] reductase | H+ + NADH + (2E)-Hexadecenoyl-[acp] → NAD + Palmitoyl-ACP | cytosol | 1.3.1.9 | EABAIN_02770 | -
(3R)-3-Hydroxybutanoyl-[acyl-carrier-protein] hydro-lyase | (R)-3-Hydroxydecanoyl-[acyl-carrier protein] ⇌ H2O + (2E)-Decenoyl-[acp] | cytosol | 4.2.1.59, 4.2.1.58, 4.2.1.60, 4.2.1.61 | EABAIN_02765 or EABAIN_03965 or EABAIN_04210 | -
Decanoyl-[acyl-carrier protein]:malonyl-CoA C-acyltransferase(decarboxylating, oxoacyl- and enoyl-reducing) | H+ + NADH + (2E)-Decenoyl-[acp] → NAD + Decanoyl-ACP | cytosol | 1.3.1.9 | EABAIN_02770 or EABAIN_03965 | -
Decanoyl-[acyl-carrier protein]:malonyl-[acyl-carrier-protein] C-acyltransferase (decarboxylating) | H+ + Decanoyl-ACP + Malonyl-acyl-carrierprotein- → CO2 + 3-oxododecanoyl-acp + ACP | cytosol | 2.3.1.180 | EABAIN_03965 or EABAIN_04180 or EABAIN_04200 | -
fatty-acyl-ACP hydrolase | H2O + Decanoyl-ACP → H+ + ACP + Decanoate | cytosol | 3.1.2.14 | - | -
(3R)-3-Hydroxybutanoyl-[acyl-carrier-protein] hydro-lyase | (R)-3-Hydroxyoctanoyl-[acyl-carrier protein] → H2O + (2E)-Octenoyl-[acp] | cytosol | 4.2.1.59, 4.2.1.58, 4.2.1.60, 4.2.1.61 | EABAIN_02765 or EABAIN_03965 or EABAIN_04210 | -
Octanoyl-[acyl-carrier protein]:malonyl-CoA C-acyltransferase(decarboxylating, oxoacyl- and enoyl-reducing) | H+ + NADH + (2E)-Octenoyl-[acp] → NAD + Octanoyl-ACP | cytosol | 1.3.1.9 | EABAIN_02770 or EABAIN_03965 | -
Octanoyl-[acyl-carrier protein]:malonyl-[acyl-carrier-protein] C-acyltransferase (decarboxylating) | H+ + Octanoyl-ACP + Malonyl-acyl-carrierprotein- → CO2 + 3-oxodecanoyl-acp + ACP | cytosol | 2.3.1.180 | EABAIN_03965 or EABAIN_04180 or EABAIN_04200 | -
fatty-acyl-ACP hydrolase | H2O + Octanoyl-ACP → H+ + ACP + octanoate | cytosol | 3.1.2.14 | - | -
(3R)-3-Hydroxypalmitoyl-[acyl-carrier-protein] hydro-lyase | HMA ⇌ H2O + (2E)-Tetradecenoyl-[acp] | cytosol | 4.2.1.59, 4.2.1.58, 4.2.1.60, 4.2.1.61 | EABAIN_02765 or EABAIN_03965 or EABAIN_04210 | -
Tetradecanoyl-[acyl-carrier protein]:malonyl-CoA C-acyltransferase(decarboxylating, oxoacyl- and enoyl-reducing) | H+ + NADH + (2E)-Tetradecenoyl-[acp] → NAD + Myristoyl-ACP | cytosol | 1.3.1.9 | EABAIN_02770 or EABAIN_03965 | -
Tetradecanoyl-[acyl-carrier protein]:malonyl-[acyl-carrier-protein] C-acyltransferase (decarboxylating) | H+ + Myristoyl-ACP + Malonyl-acyl-carrierprotein- → CO2 + 3-oxohexadecanoyl-acp + ACP | cytosol | 2.3.1.180 | EABAIN_03965 or EABAIN_04180 or EABAIN_04200 | -
fatty-acyl-ACP hydrolase | H2O + Myristoyl-ACP → H+ + ACP + Myristic acid | cytosol | 3.1.2.14 | - | -
Acyl-[acyl-carrier-protein]:malonyl-[acyl-carrier-protein] C-acyltransferase (decarboxylating) | H+ + Malonyl-acyl-carrierprotein- + Acetyl-ACP → CO2 + Acetoacetyl-ACP + ACP | cytosol | 2.3.1.180 | EABAIN_03965 or EABAIN_04180 or EABAIN_04200 | -
acyl-[acyl-carrier-protein]:NAD+ oxidoreductase | H+ + NADH + trans-2,3-Dehydroacyl-[acyl-carrier protein] → NAD + Acyl-[acyl-carrier protein] | cytosol | 1.3.1.9 | EABAIN_02770 | -
(3R)-3-Hydroxypalmitoyl-[acyl-carrier protein] hydro-lyase | R-3-hydroxypalmitoyl-acyl-carrierprotein- ⇌ H2O + 2-Hexadecenoyl-[acyl-carrier protein] | cytosol | 4.2.1.59, 4.2.1.58, 4.2.1.60, 4.2.1.61 | EABAIN_02765 or EABAIN_04210 | -
rxn07579 | H+ + NADH + (2E)-Octadecenoyl-[acp] → NAD + Stearoyl-[acyl-carrier protein] | cytosol | 1.3.1.9 | EABAIN_02770 | -
RXN-9548 | H2O + Stearoyl-[acyl-carrier protein] → H+ + ACP + ocdca | cytosol | 3.1.2.14 | - | -
3-hydroxyacyl-[acyl-carrier-protein] dehydratase (n-C12:1) | (R)-3-hydroxy-cis-dodec-5-enoyl-[acyl-carrier protein] → H2O + trans-3-cis-5-dodecenoyl-[acyl-carrier protein] | cytosol | 4.2.1.59, 4.2.1.58, 4.2.1.60, 4.2.1.61 | EABAIN_02765 or EABAIN_04210 | -
enoyl-[acyl-carrier-protein] reductase (NADH) (n-C12:1) | H+ + NADH + trans-3-cis-5-dodecenoyl-[acyl-carrier protein] ⇌ NAD + cis-dodec-5-enoyl-[acyl-carrier protein] | cytosol | 1.3.1.9 | EABAIN_02770 | -
3-hydroxyacyl-[acyl-carrier-protein] dehydratase (n-C14:1) | (R)-3-hydroxy-cis-myristol-7-eoyl-[acyl-carrier protein] → H2O + trans-3-cis-7-myristoleoyl-[acyl-carrier protein] | cytosol | 4.2.1.59, 4.2.1.58, 4.2.1.60, 4.2.1.61 | EABAIN_02765 or EABAIN_04210 | -
enoyl-[acyl-carrier-protein] reductase (NADH) (n-C14:1) | H+ + NADH + trans-3-cis-7-myristoleoyl-[acyl-carrier protein] ⇌ NAD + Tetradecenoyl-ACP | cytosol | 1.3.1.9 | EABAIN_02770 | -
3-hydroxyacyl-[acyl-carrier-protein] dehydratase (n-C16:1) | (R)-3-hydroxy-cis-palm-9-eoyl-[acyl-carrier protein] → H2O + trans-3-cis-9-palmitoleoyl-[acyl-carrier protein] | cytosol | 4.2.1.59, 4.2.1.58, 4.2.1.60, 4.2.1.61 | EABAIN_02765 or EABAIN_04210 | -
enoyl-[acyl-carrier-protein] reductase (NADH) (n-C16:1) | H+ + NADH + trans-3-cis-9-palmitoleoyl-[acyl-carrier protein] ⇌ NAD + Hexadecenoyl-ACP | cytosol | 1.3.1.9 | EABAIN_02770 | -
3-hydroxyacyl-[acyl-carrier-protein] dehydratase (n-C18:0) | R-3-Hydroxyoctadecanoyl-acyl-carrierprotein- → H2O + trans-octadec-2-enoyl-[acyl-carrier protein] | cytosol | 4.2.1.59, 4.2.1.58, 4.2.1.60, 4.2.1.61 | EABAIN_02765 or EABAIN_04210 | -
3-hydroxyacyl-[acyl-carrier-protein] dehydratase (n-C18:1) | (R)-3-hydroxy-cis-vacc-11-enoyl-[acyl-carrier protein] → H2O + trans-3-cis-11-vacceoyl-[acyl-carrier protein] | cytosol | 4.2.1.59, 4.2.1.58, 4.2.1.60, 4.2.1.61 | EABAIN_02765 or EABAIN_04210 | -
enoyl-[acyl-carrier-protein] reductase (NADH) (n-C18:1) | H+ + NADH + trans-3-cis-11-vacceoyl-[acyl-carrier protein] ⇌ NAD + Octadecenoyl-ACP | cytosol | 1.3.1.9 | EABAIN_02770 | -
fatty-acyl-ACP hydrolase | H2O + Octadecanoyl-ACP → H+ + ACP + ocdca | cytosol | 3.1.2.14 | - | -

Genes: EABAIN_02770, EABAIN_03965, EABAIN_02765, EABAIN_04210, EABAIN_04180, EABAIN_04200, EABAIN_04460, EABAIN_04575, EABAIN_13095